A KEGG organism pathway
Organism: Pyrenophora teres (Eukaryotes > Fungi > Ascomycetes > Dothideomycetes) (part 5 of 10)
Genes are placed on KEGG's reference pathway by orthology. The organism may not use every step.

## Reaction sequence 77 (genes listed for only part of it)
(3) S-Adenosylmethioninamine <=> 5'-Methylthioadenosine. S-Adenosylmethioninamine + Putrescine <=> 5'-Methylthioadenosine + Spermidine (R01920, EC 2.5.1.16). Catalysed by spermidine synthase: PTT_03586.
(4) 5'-Methylthioadenosine <=> 5-Methylthio-D-ribose. Reaction R01401. No gene is listed for this step.
(5) 5-Methylthio-D-ribose <=> S-Methyl-5-thio-D-ribose 1-phosphate. Reaction R04143. No gene is listed for this step.
Alternative to steps 4-5: 5'-Methylthioadenosine <=> S-Methyl-5-thio-D-ribose 1-phosphate. 5'-Methylthioadenosine + Orthophosphate <=> Adenine + S-Methyl-5-thio-D-ribose 1-phosphate (R01402, EC 2.4.2.28). Catalysed by 5'-methylthioadenosine phosphorylase: PTT_06987.
(6) S-Methyl-5-thio-D-ribose 1-phosphate <=> S-Methyl-5-thio-D-ribulose 1-phosphate (R04420, EC 5.3.1.23). Catalysed by methylthioribose-1-phosphate isomerase: PTT_06581.
(7) S-Methyl-5-thio-D-ribulose 1-phosphate <=> 2,3-Diketo-5-methylthiopentyl-1-phosphate. S-Methyl-5-thio-D-ribulose 1-phosphate <=> 2,3-Diketo-5-methylthiopentyl-1-phosphate + H2O (R07392, EC 4.2.1.109). Catalysed by methylthioribulose-1-phosphate dehydratase: PTT_10262.
(8) 2,3-Diketo-5-methylthiopentyl-1-phosphate <=> 2-Hydroxy-3-keto-5-methylthiopentenyl-1-phosphate. Reaction R07393. No gene is listed for this step.
(9) 2-Hydroxy-3-keto-5-methylthiopentenyl-1-phosphate <=> 1,2-Dihydroxy-5-(methylthio)pent-1-en-3-one. Reaction R07394. No gene is listed for this step.
Alternative to steps 8-9: 2,3-Diketo-5-methylthiopentyl-1-phosphate <=> 1,2-Dihydroxy-5-(methylthio)pent-1-en-3-one. 2,3-Diketo-5-methylthiopentyl-1-phosphate + H2O <=> 1,2-Dihydroxy-5-(methylthio)pent-1-en-3-one + Orthophosphate (R07395, EC 3.1.3.77). Catalysed by enolase-phosphatase E1: PTT_16865.
(10) 1,2-Dihydroxy-5-(methylthio)pent-1-en-3-one <=> 4-Methylthio-2-oxobutanoic acid. Reaction R07364. No gene is listed for this step.
(11) 4-Methylthio-2-oxobutanoic acid => L-Methionine. Reaction R07396 or R12507. No gene is listed for this step.

## Reaction sequence 78 (genes listed for only part of it)
(1) L-Glutamyl-tRNA(Glu) <=> (S)-4-Amino-5-oxopentanoate. Reaction R04109. No gene is listed for this step.
(2) (S)-4-Amino-5-oxopentanoate <=> 5-Aminolevulinate. Reaction R02272 (PTT_01400), as in step 3 of reaction sequence 72.
(3) 5-Aminolevulinate <=> Porphobilinogen. Reaction R00036 (PTT_18202), as in step 2 of reaction sequence 14.
(4) Porphobilinogen <=> Hydroxymethylbilane. Reaction R00084 (PTT_19919), as in step 3 of reaction sequence 14.
(5) Hydroxymethylbilane <=> Uroporphyrinogen III. Reaction R03165 (PTT_14692), as in step 4 of reaction sequence 14.
(6) Uroporphyrinogen III <=> Precorrin 2. 2 S-Adenosyl-L-methionine + Uroporphyrinogen III <=> 2 S-Adenosyl-L-homocysteine + Precorrin 2 (R03194, EC 2.1.1.107). Catalysed by uroporphyrin-III C-methyltransferase: PTT_11673.
(7) Precorrin 2 <=> Sirohydrochlorin. Precorrin 2 + NAD+ <=> Sirohydrochlorin + NADH + H+ (R03947, EC 1.3.1.76). Catalysed by precorrin-2 dehydrogenase / sirohydrochlorin ferrochelatase: PTT_11930.
(8) Sirohydrochlorin <=> Siroheme. Siroheme + 2 H+ <=> Fe2+ + Sirohydrochlorin (R02864, EC 4.99.1.4). Catalysed by precorrin-2 dehydrogenase / sirohydrochlorin ferrochelatase: PTT_11930.

## Reaction sequence 79 (genes listed for only part of it)
(1) L-Glutamyl-tRNA(Glu) <=> (S)-4-Amino-5-oxopentanoate. Reaction R04109. No gene is listed for this step.
(2) (S)-4-Amino-5-oxopentanoate <=> 5-Aminolevulinate. Reaction R02272 (PTT_01400), as in step 3 of reaction sequence 72.
(3) 5-Aminolevulinate <=> Porphobilinogen. Reaction R00036 (PTT_18202), as in step 2 of reaction sequence 14.
(4) Porphobilinogen <=> Hydroxymethylbilane. Reaction R00084 (PTT_19919), as in step 3 of reaction sequence 14.
(5) Hydroxymethylbilane <=> Uroporphyrinogen III. Reaction R03165 (PTT_14692), as in step 4 of reaction sequence 14.
(6) Uroporphyrinogen III <=> Coproporphyrinogen III. Reaction R03197 (PTT_09266), as in step 5 of reaction sequence 14.
(7) Coproporphyrinogen III <=> Coproporphyrin III. Coproporphyrinogen III + 3 Oxygen <=> Coproporphyrin III + 3 Hydrogen peroxide (R04178, EC 1.3.3.15). Catalysed by protoporphyrinogen/coproporphyrinogen III oxidase: PTT_18564.
(8) Coproporphyrin III <=> Fe-coproporphyrin III. Fe-coproporphyrin III + 2 H+ <=> Coproporphyrin III + Fe2+ (R11329, EC 4.99.1.9). Catalysed by protoporphyrin/coproporphyrin ferrochelatase: PTT_12163.
(9) Fe-coproporphyrin III <=> Heme. Reaction R11522. No gene is listed for this step.

## Reaction sequence 80 (genes listed for only part of it)
(1) Xanthine <=> Urate. Reaction R02103 (PTT_04424, PTT_07497), as in step 7 of reaction sequence 11. Alternatively: Reaction R02107 (PTT_04424, PTT_07497), as in step 7 of reaction sequence 11.
(2) Urate <=> 5-Hydroxyisourate. Urate + Oxygen + H2O <=> 5-Hydroxyisourate + Hydrogen peroxide (R02106, EC 1.7.3.3). Catalysed by urate oxidase: PTT_12595.
(3) 5-Hydroxyisourate <=> 5-Hydroxy-2-oxo-4-ureido-2,5-dihydro-1H-imidazole-5-carboxylate. 5-Hydroxyisourate + H2O <=> 5-Hydroxy-2-oxo-4-ureido-2,5-dihydro-1H-imidazole-5-carboxylate (R06601, EC 3.5.2.17). Catalysed by 5-hydroxyisourate hydrolase: PTT_11562.
(4) 5-Hydroxy-2-oxo-4-ureido-2,5-dihydro-1H-imidazole-5-carboxylate <=> (S)-Allantoin. Reaction R06604. No gene is listed for this step.
(5) (S)-Allantoin <=> Allantoate. (S)-Allantoin + H2O <=> Allantoate (R02425, EC 3.5.2.5). Catalysed by allantoinase: PTT_07249.
(6) Allantoate <=> Urea. Allantoate + H2O <=> (S)-Ureidoglycolate + Urea (R02422, EC 3.5.3.4). Catalysed by allantoicase: PTT_08078.

## Reaction sequence 81 (genes listed for only part of it)
(1) GTP <=> 2,5-Diamino-6-(5-phospho-D-ribosylamino)pyrimidin-4(3H)-one. Reaction R00425. No gene is listed for this step.
(2) 2,5-Diamino-6-(5-phospho-D-ribosylamino)pyrimidin-4(3H)-one => 2,5-Diamino-6-(5-phospho-D-ribitylamino)pyrimidin-4(3H)-one. 2,5-Diamino-6-(5-phospho-D-ribosylamino)pyrimidin-4(3H)-one + NADH + H+ <=> 2,5-Diamino-6-(5-phospho-D-ribitylamino)pyrimidin-4(3H)-one + NAD+ (R09375, EC 1.1.1.302). Catalysed by 2,5-diamino-6-(ribosylamino)-4(3H)-pyrimidinone 5'-phosphate reductase: PTT_14981. Alternatively: 2,5-Diamino-6-(5-phospho-D-ribosylamino)pyrimidin-4(3H)-one + NADPH + H+ <=> 2,5-Diamino-6-(5-phospho-D-ribitylamino)pyrimidin-4(3H)-one + NADP+ (R09376, EC 1.1.1.302). Catalysed by 2,5-diamino-6-(ribosylamino)-4(3H)-pyrimidinone 5'-phosphate reductase: PTT_14981.
(3) 2,5-Diamino-6-(5-phospho-D-ribitylamino)pyrimidin-4(3H)-one <=> 5-Amino-6-(5'-phospho-D-ribitylamino)uracil. Reaction R09377. No gene is listed for this step.
(4) 5-Amino-6-(5'-phospho-D-ribitylamino)uracil <=> 5-Amino-6-(1-D-ribitylamino)uracil. Reaction R07280. No gene is listed for this step.
(5) New starting compound: D-Ribulose 5-phosphate <=> L-3,4-Dihydroxybutan-2-one 4-phosphate. D-Ribulose 5-phosphate <=> L-3,4-Dihydroxybutan-2-one 4-phosphate + Formate (R07281, EC 4.1.99.12). Catalysed by 3,4-dihydroxy 2-butanone 4-phosphate synthase: PTT_00801.
(6) 5-Amino-6-(1-D-ribitylamino)uracil + L-3,4-Dihydroxybutan-2-one 4-phosphate <=> 6,7-Dimethyl-8-(D-ribityl)lumazine. 5-Amino-6-(1-D-ribitylamino)uracil + L-3,4-Dihydroxybutan-2-one 4-phosphate <=> 6,7-Dimethyl-8-(D-ribityl)lumazine + 2 H2O + Orthophosphate (R04457, EC 2.5.1.78). Catalysed by 6,7-dimethyl-8-ribityllumazine synthase: PTT_14575.
(7) 6,7-Dimethyl-8-(D-ribityl)lumazine <=> Riboflavin. 2 6,7-Dimethyl-8-(D-ribityl)lumazine <=> Riboflavin + 5-Amino-6-(1-D-ribitylamino)uracil (R00066, EC 2.5.1.9). Catalysed by riboflavin synthase: PTT_19935.
(8) Riboflavin <=> FMN. ATP + Riboflavin <=> ADP + FMN (R00549, EC 2.7.1.26). Catalysed by riboflavin kinase: PTT_13316.
(9) FMN <=> FAD. ATP + FMN <=> Diphosphate + FAD (R00161, EC 2.7.7.2). Catalysed by FAD synthetase: PTT_16539.

## Reaction sequence 82 (genes listed for only part of it)
(1) Chorismate <=> Anthranilate. Chorismate + Ammonia <=> Anthranilate + Pyruvate + H2O (R00985, EC 4.1.3.27). Catalysed by anthranilate synthase component I: PTT_10709; anthranilate synthase / indole-3-glycerol phosphate synthase / phosphoribosylanthranilate isomerase: PTT_16796. Alternatively: Chorismate + L-Glutamine <=> Anthranilate + Pyruvate + L-Glutamate (R00986, EC 4.1.3.27). Catalysed by anthranilate synthase component I: PTT_10709; anthranilate synthase / indole-3-glycerol phosphate synthase / phosphoribosylanthranilate isomerase: PTT_16796.
(2) Anthranilate <=> N-(5-Phospho-D-ribosyl)anthranilate. N-(5-Phospho-D-ribosyl)anthranilate + Diphosphate <=> Anthranilate + 5-Phospho-alpha-D-ribose 1-diphosphate (R01073, EC 2.4.2.18). Catalysed by anthranilate phosphoribosyltransferase: PTT_04824.
(3) N-(5-Phospho-D-ribosyl)anthranilate <=> 1-(2-Carboxyphenylamino)-1-deoxy-D-ribulose 5-phosphate (R03509, EC 5.3.1.24). Catalysed by anthranilate synthase / indole-3-glycerol phosphate synthase / phosphoribosylanthranilate isomerase: PTT_16796.
(4) 1-(2-Carboxyphenylamino)-1-deoxy-D-ribulose 5-phosphate <=> Indoleglycerol phosphate. 1-(2-Carboxyphenylamino)-1-deoxy-D-ribulose 5-phosphate <=> Indoleglycerol phosphate + CO2 + H2O (R03508, EC 4.1.1.48). Catalysed by anthranilate synthase / indole-3-glycerol phosphate synthase / phosphoribosylanthranilate isomerase: PTT_16796.
(5) Indoleglycerol phosphate <=> L-Tryptophan. Reaction R02722. No gene is listed for this step.

## Reaction sequence 83 (genes listed for only part of it)
(1) L-Tyrosine <=> 3-(4-Hydroxyphenyl)pyruvate. Reaction R00734 (PTT_08252, PTT_08476, PTT_08812, PTT_15769), as in step 3 of reaction sequence 48. Alternatively: L-Tyrosine + H2O + Oxygen <=> 3-(4-Hydroxyphenyl)pyruvate + Ammonia + Hydrogen peroxide (R00729, EC 1.4.3.2). Catalysed by L-amino-acid oxidase: PTT_10997.
(2) 3-(4-Hydroxyphenyl)pyruvate <=> Homogentisate. 3-(4-Hydroxyphenyl)pyruvate + Oxygen <=> Homogentisate + CO2 (R02521, EC 1.13.11.27). Catalysed by 4-hydroxyphenylpyruvate dioxygenase: PTT_11501.
(3) Homogentisate <=> 4-Maleylacetoacetate. Homogentisate + Oxygen <=> 4-Maleylacetoacetate (R02519, EC 1.13.11.5). Catalysed by homogentisate 1,2-dioxygenase: PTT_06607, PTT_17327, PTT_19145.
(4) 4-Maleylacetoacetate <=> 4-Fumarylacetoacetate. Reaction R03181. No gene is listed for this step.
(5) 4-Fumarylacetoacetate <=> Acetoacetate + Fumarate. Acetoacetate + Fumarate <=> 4-Fumarylacetoacetate + H2O (R01364, EC 3.7.1.2). Catalysed by fumarylacetoacetase: PTT_19144, PTT_20199.

## Reaction sequence 84
(1) L-Valine <=> 3-Methyl-2-oxobutanoic acid. Reaction R01214 (PTT_09354, PTT_09426, PTT_10816, PTT_11141, PTT_18041, PTT_19628), as in step 5 of reaction sequence 5.
(2) 3-Methyl-2-oxobutanoic acid <=> 2-Dehydropantoate. 5,10-Methylenetetrahydrofolate + 3-Methyl-2-oxobutanoic acid + H2O <=> Tetrahydrofolate + 2-Dehydropantoate (R01226, EC 2.1.2.11). Catalysed by 3-methyl-2-oxobutanoate hydroxymethyltransferase: PTT_09606.
(3) 2-Dehydropantoate <=> (R)-Pantoate. (R)-Pantoate + NADP+ <=> 2-Dehydropantoate + NADPH + H+ (R02472, EC 1.1.1.169). Catalysed by 2-dehydropantoate 2-reductase: PTT_11711, PTT_15865, PTT_16492.
(4) New starting compound: L-Aspartate <=> beta-Alanine. L-Aspartate <=> beta-Alanine + CO2 (R00489, EC 4.1.1.15). Catalysed by glutamate decarboxylase: PTT_08052, PTT_09720, PTT_10362.
(5) (R)-Pantoate + beta-Alanine <=> Pantothenate. ATP + (R)-Pantoate + beta-Alanine <=> AMP + Diphosphate + Pantothenate (R02473, EC 6.3.2.1). Catalysed by pantoate--beta-alanine ligase: PTT_14918.

## Reaction sequence 85
(1) 3-Methyl-2-oxobutanoic acid <=> 2-Dehydropantoate. Reaction R01226 (PTT_09606), as in step 2 of reaction sequence 84.
(2) 2-Dehydropantoate <=> (R)-Pantoate. Reaction R02472 (PTT_11711, PTT_15865, PTT_16492), as in step 3 of reaction sequence 84.
(3) New starting compound: Spermine <=> 3-Aminopropanal. Spermine + Oxygen + H2O <=> Spermidine + 3-Aminopropanal + Hydrogen peroxide (R09076, EC 1.5.3.16). Catalysed by polyamine oxidase: PTT_12979.
(4) 3-Aminopropanal <=> beta-Alanine. 3-Aminopropanal + NAD+ + H2O <=> beta-Alanine + NADH + H+ (R00904, EC 1.2.1.3). Catalysed by aldehyde dehydrogenase (NAD+): PTT_01935, PTT_07535, PTT_13760, PTT_15834, PTT_19133, PTT_20217.
(5) (R)-Pantoate + beta-Alanine <=> Pantothenate. Reaction R02473 (PTT_14918), as in step 5 of reaction sequence 84.

## Reaction sequence 86 (genes listed for only part of it)
(1) Pantothenate <=> D-4'-Phosphopantothenate. ATP + Pantothenate <=> ADP + D-4'-Phosphopantothenate (R03018, EC 2.7.1.33). Catalysed by type II pantothenate kinase: PTT_15290.
(2) D-4'-Phosphopantothenate <=> (R)-4'-Phosphopantothenoyl-L-cysteine. ATP + D-4'-Phosphopantothenate + L-Cysteine <=> AMP + Diphosphate + (R)-4'-Phosphopantothenoyl-L-cysteine (R04230, EC 6.3.2.51). Catalysed by phosphopantothenate---cysteine ligase (ATP): PTT_16312.
(3) (R)-4'-Phosphopantothenoyl-L-cysteine <=> Pantetheine 4'-phosphate. (R)-4'-Phosphopantothenoyl-L-cysteine <=> Pantetheine 4'-phosphate + CO2 (R03269, EC 4.1.1.36). Catalysed by phosphopantothenoylcysteine decarboxylase: PTT_14282, PTT_15067.
(4) Pantetheine 4'-phosphate <=> Dephospho-CoA. Reaction R03035. No gene is listed for this step.
(5) Dephospho-CoA <=> CoA. ATP + Dephospho-CoA <=> ADP + CoA (R00130, EC 2.7.1.24). Catalysed by dephospho-CoA kinase: PTT_07729.

## Reaction sequence 87 (genes listed for only part of it)
(1) (6Z,9Z,12Z,15Z,18Z,21Z)-Tetracosahexaenoyl-CoA => (2E,6Z,9Z,12Z,15Z,18Z,21Z)-Tetracosaheptaenoyl-CoA. (6Z,9Z,12Z,15Z,18Z,21Z)-Tetracosahexaenoyl-CoA + Oxygen <=> (2E,6Z,9Z,12Z,15Z,18Z,21Z)-Tetracosaheptaenoyl-CoA + Hydrogen peroxide (R07934, EC 1.3.3.6). Catalysed by acyl-CoA oxidase: PTT_03254, PTT_10761.
(2) (2E,6Z,9Z,12Z,15Z,18Z,21Z)-Tetracosaheptaenoyl-CoA => (3R,6Z,9Z,12Z,15Z,18Z,21Z)-3-Hydroxytetracosahexaenoyl-CoA. Reaction R07935. No gene is listed for this step.
(3) (3R,6Z,9Z,12Z,15Z,18Z,21Z)-3-Hydroxytetracosahexaenoyl-CoA => (6Z,9Z,12Z,15Z,18Z,21Z)-3-Oxotetracosahexaenoyl-CoA. Reaction R07936. No gene is listed for this step.
(4) (6Z,9Z,12Z,15Z,18Z,21Z)-3-Oxotetracosahexaenoyl-CoA => (4Z,7Z,10Z,13Z,16Z,19Z)-Docosahexaenoyl-CoA. (4Z,7Z,10Z,13Z,16Z,19Z)-Docosahexaenoyl-CoA + Acetyl-CoA <=> CoA + (6Z,9Z,12Z,15Z,18Z,21Z)-3-Oxotetracosahexaenoyl-CoA (R07937, EC 2.3.1.16, 2.3.1.176). Catalysed by acetyl-CoA acyltransferase 1: PTT_12038, PTT_17325, PTT_19080, PTT_19427; sterol carrier protein 2: PTT_11137.
(5) New starting compound: (6Z,9Z,12Z,15Z,18Z)-Tetracosapentaenoyl-CoA => (2E,6Z,9Z,12Z,15Z,18Z)-Tetracosahexaenoyl-CoA. (6Z,9Z,12Z,15Z,18Z)-Tetracosapentaenoyl-CoA + Oxygen <=> (2E,6Z,9Z,12Z,15Z,18Z)-Tetracosahexaenoyl-CoA + Hydrogen peroxide (R07950, EC 1.3.3.6). Catalysed by acyl-CoA oxidase: PTT_03254, PTT_10761.
(6) (2E,6Z,9Z,12Z,15Z,18Z)-Tetracosahexaenoyl-CoA => (3R,6Z,9Z,12Z,15Z,18Z)-3-Hydroxytetracosapentaenoyl-CoA. Reaction R07951. No gene is listed for this step.
(7) (3R,6Z,9Z,12Z,15Z,18Z)-3-Hydroxytetracosapentaenoyl-CoA => (6Z,9Z,12Z,15Z,18Z)-3-Oxotetracosapentaenoyl-CoA. Reaction R07952. No gene is listed for this step.
(8) (6Z,9Z,12Z,15Z,18Z)-3-Oxotetracosapentaenoyl-CoA => (4Z,7Z,10Z,13Z,16Z)-Docosapentaenoyl-CoA. (4Z,7Z,10Z,13Z,16Z)-Docosapentaenoyl-CoA + Acetyl-CoA <=> CoA + (6Z,9Z,12Z,15Z,18Z)-3-Oxotetracosapentaenoyl-CoA (R07953, EC 2.3.1.16, 2.3.1.176). Catalysed by acetyl-CoA acyltransferase 1: PTT_12038, PTT_17325, PTT_19080, PTT_19427; sterol carrier protein 2: PTT_11137.

## Reaction sequence 88 (genes listed for only part of it)
(1) GTP <=> (8S)-3',8-Cyclo-7,8-dihydroguanosine 5'-triphosphate. GTP + S-Adenosyl-L-methionine + Reduced acceptor <=> (8S)-3',8-Cyclo-7,8-dihydroguanosine 5'-triphosphate + 5'-Deoxyadenosine + L-Methionine + Acceptor (R09394, EC 4.1.99.22). Catalysed by GTP 3',8-cyclase: PTT_02308.
(2) (8S)-3',8-Cyclo-7,8-dihydroguanosine 5'-triphosphate <=> Precursor Z. Reaction R11372. No gene is listed for this step.
(3) Precursor Z <=> Molybdopterin. Precursor Z + 2 Thiocarboxy-[sulfur-carrier protein] <=> Molybdopterin + 2 Sulfur-carrier protein (R09395, EC 2.8.1.12). Catalysed by molybdopterin synthase catalytic subunit: PTT_08618.
(4) Molybdopterin <=> Adenylated molybdopterin. ATP + Molybdopterin <=> Diphosphate + Adenylated molybdopterin (R09726, EC 2.7.7.75). Catalysed by gephyrin: PTT_17777.
(5) Adenylated molybdopterin <=> Molybdoenzyme molybdenum cofactor. Adenylated molybdopterin + Molybdate <=> Molybdoenzyme molybdenum cofactor + AMP + H2O (R09735, EC 2.10.1.1). Catalysed by gephyrin: PTT_17777.

## Reaction sequence 89 (genes listed for only part of it)
(1) Betaine <=> N,N-Dimethylglycine. Reaction R13016. No gene is listed for this step.
(2) N,N-Dimethylglycine <=> Sarcosine. N,N-Dimethylglycine + Tetrahydrofolate + Oxygen <=> Sarcosine + 5,10-Methylenetetrahydrofolate + Hydrogen peroxide (R01564, EC 1.5.3.10). Catalysed by dimethylglycine oxidase: PTT_07671.
(3) Sarcosine <=> Glycine. Sarcosine + H2O + Oxygen <=> Glycine + Formaldehyde + Hydrogen peroxide (R00610, EC 1.5.3.1). Catalysed by sarcosine oxidase / L-pipecolate oxidase: PTT_06549, PTT_06553, PTT_11453, PTT_19345.
(4) Glycine <=> L-Serine. Reaction R00945 (PTT_16353, PTT_16479), as in step 1 of reaction sequence 27.
(5) L-Serine <=> Pyruvate. L-Serine <=> Pyruvate + Ammonia (R00220, EC 4.3.1.17, 4.3.1.19). Catalysed by threonine dehydratase: PTT_07411, PTT_08434, PTT_10000, PTT_13863, PTT_13867; L-serine/L-threonine ammonia-lyase: PTT_14554.

## Reaction sequence 90 (genes listed for only part of it)
(1) 1-Phosphatidyl-D-myo-inositol <=> 1-Phosphatidyl-1D-myo-inositol 4-phosphate. ATP + 1-Phosphatidyl-D-myo-inositol <=> ADP + 1-Phosphatidyl-1D-myo-inositol 4-phosphate (R03361, EC 2.7.1.67). Catalysed by phosphatidylinositol 4-kinase A: PTT_17123; phosphatidylinositol 4-kinase type 2: PTT_12048; phosphatidylinositol 4-kinase B: PTT_00461.
(2) 1-Phosphatidyl-1D-myo-inositol 4-phosphate <=> 1-Phosphatidyl-D-myo-inositol 4,5-bisphosphate. ATP + 1-Phosphatidyl-1D-myo-inositol 4-phosphate <=> ADP + 1-Phosphatidyl-D-myo-inositol 4,5-bisphosphate (R03469, EC 2.7.1.68). Catalysed by 1-phosphatidylinositol-4-phosphate 5-kinase: PTT_12883.
(3) 1-Phosphatidyl-D-myo-inositol 4,5-bisphosphate <=> D-myo-Inositol 1,4,5-trisphosphate. 1-Phosphatidyl-D-myo-inositol 4,5-bisphosphate + H2O <=> D-myo-Inositol 1,4,5-trisphosphate + 1,2-Diacyl-sn-glycerol (R03435, EC 3.1.4.11). Catalysed by phosphatidylinositol phospholipase C, delta: PTT_06836, PTT_08861.
(4) D-myo-Inositol 1,4,5-trisphosphate <=> 1D-myo-Inositol 1,3,4,5-tetrakisphosphate. Reaction R03433. No gene is listed for this step.

## Reaction sequence 91 (genes listed for only part of it)
(1) Keratan sulfate <=> (Gal)2 (GlcNAc)2 (S)3. Reaction R07805. No gene is listed for this step.
(2) (Gal)2 (GlcNAc)2 (S)3 <=> (Gal)2 (GlcNAc)2 (S)2. Reaction R07806. No gene is listed for this step.
(3) (Gal)2 (GlcNAc)2 (S)2 <=> (Gal)1 (GlcNAc)2 (S)2. Reaction R07807. No gene is listed for this step.
(4) (Gal)1 (GlcNAc)2 (S)2 <=> (Gal)1 (GlcNAc)2 (S)1. G13073 + H2O <=> G13074 + Sulfate (R07808, EC 3.1.6.14). Catalysed by N-acetylglucosamine-6-sulfatase: PTT_08067.
(5) (Gal)1 (GlcNAc)2 (S)1 <=> (Gal)1 (GlcNAc)1 (S)1. G13074 + H2O <=> G01391 + N-Acetyl-D-glucosamine (R07809, EC 3.2.1.52). Catalysed by hexosaminidase: PTT_00362, PTT_07246, PTT_10257.
Alternative to steps 4-5: (Gal)1 (GlcNAc)2 (S)2 <=> (Gal)1 (GlcNAc)1 (S)1. G13073 + H2O <=> G01391 + N-Acetyl-D-glucosamine 6-sulfate (R07810, EC 3.2.1.52). Catalysed by hexosaminidase: PTT_00362, PTT_07246, PTT_10257.

## Reaction sequence 92 (genes listed for only part of it)
(1) L-Ornithine <=> L-Glutamate 5-semialdehyde. L-Ornithine + 2-Oxoglutarate <=> L-Glutamate 5-semialdehyde + L-Glutamate (R00667, EC 2.6.1.13). Catalysed by ornithine--oxo-acid transaminase: PTT_14139.
(2) L-Glutamate 5-semialdehyde <=> (S)-1-Pyrroline-5-carboxylate. L-Glutamate 5-semialdehyde <=> (S)-1-Pyrroline-5-carboxylate + H2O (R03314). Non-enzymatic.
(3) (S)-1-Pyrroline-5-carboxylate <=> L-Proline. L-Proline + NAD+ <=> (S)-1-Pyrroline-5-carboxylate + NADH + H+ (R01248, EC 1.5.1.2). Catalysed by pyrroline-5-carboxylate reductase: PTT_06898. Alternatively: Reaction R01251 (PTT_06898), as in step 4 of reaction sequence 50.
(4) L-Proline <=> (S)-1-Pyrroline-5-carboxylate. Reaction R01253. No gene is listed for this step.

## Reaction sequence 93 (genes listed for only part of it)
(1) (R)-Mevalonate <=> Mevalonyl-CoA (R13751). Catalysed by mevalonyl-CoA ligase: PTT_04700.
(2) Mevalonyl-CoA <=> Anhydromevalonyl-CoA. Reaction R13752. No gene is listed for this step.
(3) New starting compound: L-Ornithine <=> N5-Hydroxy-L-ornithine. L-Ornithine + NADH + H+ + Oxygen <=> N5-Hydroxy-L-ornithine + NAD+ + H2O (R10790, EC 1.14.13.196). Catalysed by L-ornithine N5-monooxygenase: PTT_02136, PTT_13463. Alternatively: Reaction R10789 (PTT_02136, PTT_13463), as in step 1 of reaction sequence 66.
(4) Anhydromevalonyl-CoA + N5-Hydroxy-L-ornithine <=> N5-Anhydromevalonyl-N5-hydroxy-L-ornithine. N5-Hydroxy-L-ornithine + Anhydromevalonyl-CoA <=> N5-Anhydromevalonyl-N5-hydroxy-L-ornithine + CoA (R13753, EC 2.3.1.-). Catalysed by N5-hydroxy-L-ornithine N5-transacylase: PTT_02135.
(5) N5-Anhydromevalonyl-N5-hydroxy-L-ornithine <=> Fusarinine C. 3 N5-Anhydromevalonyl-N5-hydroxy-L-ornithine <=> Fusarinine C (R13754). Catalysed by fusarinine C synthase: PTT_13391.

## Reaction sequence 94 (genes listed for only part of it)
(1) C22970 <=> C22971. C22970 + H2O <=> C22971 + Hexadecanoic acid (R13398, EC 3.-.-.-). Catalysed by GPI inositol-deacylase: PTT_01766.
(2) C22971 <=> C22963. C22971 + H2O <=> C22963 + Ethanolamine phosphate (R13399, EC 3.1.-.-). Catalysed by ethanolamine phosphate phosphodiesterase: PTT_17355.
(3) C22963 <=> C22964. C22963 + H2O <=> C22964 + Unsaturated fatty acid (R13394, EC 3.1.1.-). Catalysed by post-GPI attachment to proteins factor 3: PTT_08169.
(4) C22964 <=> C22965. Reaction R13396. No gene is listed for this step.

## Reaction sequence 95 (genes listed for only part of it)
(1) L-Tyrosine <=> 3,4-Dihydroxy-L-phenylalanine. L-Tyrosine + Oxygen <=> 3,4-Dihydroxy-L-phenylalanine + H2O (R00731, EC 1.14.18.1). Catalysed by tyrosinase: PTT_00821, PTT_04675, PTT_06952, PTT_07434, PTT_08919, PTT_13389, PTT_13955, PTT_14992, PTT_17698, PTT_18525, PTT_19801.
(2) 3,4-Dihydroxy-L-phenylalanine <=> Dopamine. 3,4-Dihydroxy-L-phenylalanine <=> Dopamine + CO2 (R02080, EC 4.1.1.28). Catalysed by aromatic-L-amino-acid/L-tryptophan decarboxylase: PTT_10253.
(3) Dopamine <=> L-Noradrenaline. Reaction R02535. No gene is listed for this step.
(4) L-Noradrenaline <=> L-Adrenaline. Reaction R02533. No gene is listed for this step.

## Reaction sequence 96 (genes listed for only part of it)
(1) Choline <=> Choline phosphate. ATP + Choline <=> ADP + Choline phosphate (R01021, EC 2.7.1.32). Catalysed by choline kinase: PTT_18336.
(2) Choline phosphate <=> CDP-choline. CTP + Choline phosphate <=> Diphosphate + CDP-choline (R01890, EC 2.7.7.15). Catalysed by choline-phosphate cytidylyltransferase: PTT_18205.
(3) CDP-choline <=> Phosphatidylcholine. Reaction R01321. No gene is listed for this step.

## Further reactions
(25R)-3alpha,7alpha,12alpha-Trihydroxy-5beta-cholestan-26-oyl-CoA <=> (25S)-3alpha,7alpha,12alpha-Trihydroxy-5beta-cholestan-26-oyl-CoA (R08734, EC 5.1.99.4). Catalysed by alpha-methylacyl-CoA racemase: PTT_06688.
3alpha,7alpha,12alpha-Trihydroxy-5beta-24-oxocholestanoyl-CoA <=> Choloyl-CoA. Propanoyl-CoA + Choloyl-CoA <=> CoA + 3alpha,7alpha,12alpha-Trihydroxy-5beta-24-oxocholestanoyl-CoA (R03719, EC 2.3.1.176). Catalysed by sterol carrier protein 2: PTT_11137.
(25R)-3alpha,7alpha-Dihydroxy-5beta-cholestanoyl-CoA <=> (25S)-3alpha,7alpha-Dihydroxy-5beta-cholestanoyl-CoA (R08739, EC 5.1.99.4). Catalysed by alpha-methylacyl-CoA racemase: PTT_06688.
3alpha,7alpha-Dihydroxy-5beta-24-oxocholestanoyl-CoA <=> Chenodeoxycholoyl-CoA. Propanoyl-CoA + Chenodeoxycholoyl-CoA <=> CoA + 3alpha,7alpha-Dihydroxy-5beta-24-oxocholestanoyl-CoA (R04811, EC 2.3.1.176). Catalysed by sterol carrier protein 2: PTT_11137.
trans-Hex-2-enoyl-CoA <=> Hexanoyl-CoA. trans-Hex-2-enoyl-CoA + NADPH + H+ <=> Hexanoyl-CoA + NADP+ (R06985, EC 1.3.1.38). Catalysed by mitochondrial enoyl-[acyl-carrier protein] reductase / trans-2-enoyl-CoA reductase: PTT_19942.
trans-Oct-2-enoyl-CoA <=> Octanoyl-CoA. Octanoyl-CoA + NADP+ <=> trans-Oct-2-enoyl-CoA + NADPH + H+ (R03776, EC 1.3.1.38). Catalysed by mitochondrial enoyl-[acyl-carrier protein] reductase / trans-2-enoyl-CoA reductase: PTT_19942.
trans-Dec-2-enoyl-CoA <=> Decanoyl-CoA. Decanoyl-CoA + NADP+ <=> trans-Dec-2-enoyl-CoA + NADPH + H+ (R04753, EC 1.3.1.38). Catalysed by mitochondrial enoyl-[acyl-carrier protein] reductase / trans-2-enoyl-CoA reductase: PTT_19942.
2-trans-Dodecenoyl-CoA <=> Lauroyl-CoA. Lauroyl-CoA + NADP+ <=> 2-trans-Dodecenoyl-CoA + NADPH + H+ (R03856, EC 1.3.1.38). Catalysed by mitochondrial enoyl-[acyl-carrier protein] reductase / trans-2-enoyl-CoA reductase: PTT_19942.
trans-Tetradec-2-enoyl-CoA <=> Tetradecanoyl-CoA. Tetradecanoyl-CoA + NADP+ <=> trans-Tetradec-2-enoyl-CoA + NADPH + H+ (R03989, EC 1.3.1.38). Catalysed by mitochondrial enoyl-[acyl-carrier protein] reductase / trans-2-enoyl-CoA reductase: PTT_19942.
trans-Hexadec-2-enoyl-CoA <=> Palmitoyl-CoA. Palmitoyl-CoA + NADP+ <=> trans-Hexadec-2-enoyl-CoA + NADPH + H+ (R01278, EC 1.3.1.38). Catalysed by mitochondrial enoyl-[acyl-carrier protein] reductase / trans-2-enoyl-CoA reductase: PTT_19942.
Cycloartenol <=> 24-Methylidenecycloartanol. Cycloartenol + S-Adenosyl-L-methionine <=> 24-Methylidenecycloartanol + S-Adenosyl-L-homocysteine (R07481, EC 2.1.1.41). Catalysed by sterol 24-C-methyltransferase: PTT_11273.
Obtusifoliol <=> 4alpha-Methyl-5alpha-ergosta-8,14,24(28)-trien-3beta-ol. Obtusifoliol + 3 [Reduced NADPH---hemoprotein reductase] + 3 Oxygen <=> 4alpha-Methyl-5alpha-ergosta-8,14,24(28)-trien-3beta-ol + Formate + 3 [Oxidized NADPH---hemoprotein reductase] + 4 H2O (R05731, EC 1.14.14.154). Catalysed by sterol 14alpha-demethylase: PTT_12247, PTT_15951.
4alpha-Methyl-5alpha-ergosta-8,14,24(28)-trien-3beta-ol <=> 4alpha-Methylfecosterol. 4alpha-Methyl-5alpha-ergosta-8,14,24(28)-trien-3beta-ol + NADPH + H+ <=> 4alpha-Methylfecosterol + NADP+ (R07483, EC 1.3.1.70). Catalysed by Delta14-sterol reductase: PTT_11361.
4alpha-Methylfecosterol <=> 24-Methylenelophenol (R07484, EC 5.3.3.5). Catalysed by cholestenol Delta-isomerase: PTT_19437.
Delta7-Avenasterol <=> 5-Dehydroavenasterol. Delta7-Avenasterol + 2 Ferrocytochrome b5 + Oxygen + 2 H+ <=> 5-Dehydroavenasterol + 2 Ferricytochrome b5 + 2 H2O (R07486, EC 1.14.19.20). Catalysed by Delta7-sterol 5-desaturase: PTT_15444.
Isofucosterol <=> beta-Sitosterol. Isofucosterol + NADPH + H+ <=> beta-Sitosterol + NADP+ (R07488, EC 1.3.1.-). Catalysed by Delta24-sterol reductase: PTT_10208, PTT_16386.
24-Methylenecholesterol <=> Campesterol. 24-Methylenecholesterol + NADPH + H+ <=> Campesterol + NADP+ (R07493, EC 1.3.1.-). Catalysed by Delta24-sterol reductase: PTT_10208, PTT_16386.
3-Oxopropanoate <=> 3-Hydroxypropanoate. 3-Hydroxypropanoate + NADP+ <=> 3-Oxopropanoate + NADPH + H+ (R09289, EC 1.1.1.-). Catalysed by 3-hydroxy acid dehydrogenase / malonic semialdehyde reductase: PTT_15017.
(3S)-Citramalyl-CoA <=> Acetyl-CoA + Pyruvate (R00237, EC 4.1.3.25). Catalysed by (S)-citramalyl-CoA lyase: PTT_10049.
OPC8-CoA <=> trans-2-Enoyl-OPC8-CoA. OPC8-CoA + FAD <=> trans-2-Enoyl-OPC8-CoA + FADH2 (R07888, EC 1.3.3.6). Catalysed by acyl-CoA oxidase: PTT_03254, PTT_10761.
3-Oxo-OPC8-CoA <=> OPC6-CoA. OPC6-CoA + Acetyl-CoA <=> CoA + 3-Oxo-OPC8-CoA (R07891, EC 2.3.1.16). Catalysed by acetyl-CoA acyltransferase 1: PTT_12038, PTT_17325, PTT_19080, PTT_19427.
OPC6-CoA <=> trans-2-Enoyl-OPC6-CoA. OPC6-CoA + FAD <=> trans-2-Enoyl-OPC6-CoA + FADH2 (R07892, EC 1.3.3.6). Catalysed by acyl-CoA oxidase: PTT_03254, PTT_10761.
3-Oxo-OPC6-CoA <=> OPC4-CoA. OPC4-CoA + Acetyl-CoA <=> CoA + 3-Oxo-OPC6-CoA (R07895, EC 2.3.1.16). Catalysed by acetyl-CoA acyltransferase 1: PTT_12038, PTT_17325, PTT_19080, PTT_19427.
OPC4-CoA <=> trans-2-Enoyl-OPC4-CoA. OPC4-CoA + FAD <=> trans-2-Enoyl-OPC4-CoA + FADH2 (R07896, EC 1.3.3.6). Catalysed by acyl-CoA oxidase: PTT_03254, PTT_10761.
3-Oxo-OPC4-CoA <=> (+)-7-Isojasmonic acid CoA. (+)-7-Isojasmonic acid CoA + Acetyl-CoA <=> CoA + 3-Oxo-OPC4-CoA (R07899, EC 2.3.1.16). Catalysed by acetyl-CoA acyltransferase 1: PTT_12038, PTT_17325, PTT_19080, PTT_19427.
L-Phenylalanine <=> trans-Cinnamate. L-Phenylalanine <=> trans-Cinnamate + Ammonia (R00697, EC 4.3.1.24). Catalysed by phenylalanine ammonia-lyase: PTT_11854.
4-Coumarate <=> p-Coumaroyl-CoA. ATP + 4-Coumarate + CoA <=> AMP + Diphosphate + p-Coumaroyl-CoA (R01616, EC 6.2.1.12). Catalysed by 4-coumarate--CoA ligase: PTT_05286, PTT_07638, PTT_13763, PTT_14565, PTT_20060.
Pyruvate <=> Oxaloacetate. ATP + Pyruvate + HCO3- <=> ADP + Orthophosphate + Oxaloacetate (R00344, EC 6.4.1.1). Catalysed by pyruvate carboxylase: PTT_00383.
Citrate <=> Acetyl-CoA. ATP + Citrate + CoA <=> ADP + Orthophosphate + Acetyl-CoA + Oxaloacetate (R00352, EC 2.3.3.8). Catalysed by ATP citrate (pro-S)-lyase: PTT_18620, PTT_18621.
Norsolorinic acid <=> (1'S)-Averantin. (1'S)-Averantin + NADP+ <=> Norsolorinic acid + NADPH + H+ (R10309, EC 1.1.1.349). Catalysed by norsolorinic acid ketoreductase: PTT_11290.
Versiconal hemiacetal acetate <=> Versiconal. Versiconal hemiacetal acetate + H2O <=> Versiconal + Acetate (R10401, EC 3.1.1.94). Catalysed by versiconal hemiacetal acetate esterase: PTT_13757.

The pathway described above: Metabolic pathways - Pyrenophora teres
KEGG pathway pte01100
